Oxidative phosphorylation - Pseudomonas sp. HLS-6
KEGG pathway pshl00190
Organism: Pseudomonas sp. HLS-6
Genes are placed on KEGG's reference pathway by orthology. The organism may not use every step.
Only part of this genome's gene assignments is listed here.
Class: Metabolism > Energy metabolism

Genes:
- ccoO (CS390_07975): cytochrome c oxidase cbb3-type subunit II [K00405]
- ccoO (CS390_07995): cytochrome c oxidase cbb3-type subunit II [K00405]
- ppk1 (CS390_01265): polyphosphate kinase [K00937; EC 2.7.4.1]
- atpA (CS390_24745): F-type H+/Na+-transporting ATPase subunit alpha [K02111; EC 7.1.2.2, 7.2.2.1]
- coxB (CS390_00470): cytochrome c oxidase subunit II [K02275; EC 7.1.1.9]
- ppk2 (CS390_22870): polyphosphate kinase [K22468; EC 2.7.4.34]

Modules complete in this genome:
- Cytochrome c oxidase, cbb3-type (M00156)
- Cytochrome c oxidase, prokaryotes (M00155)
- F-type ATPase, prokaryotes and chloroplasts (M00157)
